bin_067 (David-Lee86/min-com-choc): heterolactic fermentation
Organism: an organism or community that the file does not name
18 reactions and 39 genes.

1. 2-Phospho-D-glycerate 2,3-phosphomutase
   2-phospho-D-glycerate <=> 3-phospho-D-glycerate  (cytosol)
   Genes: (bin_067_contig45_18184_18858_+) or (bin_067_contig8_195339_195515_-) or (bin_067_contig8_206125_206811_-)

2. ATP:3-phospho-D-glycerate 1-phosphotransferase
   3-phospho-D-glycerate + ATP <=> 3-phospho-D-glyceroyl phosphate + ADP  (cytosol)
   Genes: bin_067_contig45_105673_106863_+

3. D-Glyceraldehyde-3-phosphate:NAD+ oxidoreductase(phosphorylating)
   D-glyceraldehyde 3-phosphate + phosphate + NAD+ <=> H+ + 3-phospho-D-glyceroyl phosphate + NADH  (cytosol)
   Genes: (bin_067_contig45_104560_105573_+) or (bin_067_contig4_386725_387252_+) or (bin_067_contig4_386252_386605_+)

4. Ethanol:NAD+ oxidoreductase
   ethanol + NAD+ <=> acetaldehyde + NADH + H+  (cytosol)
   Genes: (bin_067_contig8_170428_171780_-) or (bin_067_contig8_172184_173116_-) or (bin_067_contig8_171747_172175_-) or (bin_067_contig8_231018_232055_-) or (bin_067_contig4_211355_212281_+)

5. acetaldehyde:NAD+ oxidoreductase (CoA-acetylating)
   acetaldehyde + CoA + NAD+ <=> acetyl-CoA + NADH + H+  (cytosol)
   Genes: (bin_067_contig8_172184_173116_-) or (bin_067_contig8_171747_172175_-) or (bin_067_contig8_170428_171780_-)

6. Acetyl-CoA:orthophosphate acetyltransferase
   phosphate + acetyl-CoA <=> acetyl phosphate + CoA  (cytosol)
   Genes: (bin_067_contig45_117113_117289_+) or (bin_067_contig45_117355_118089_+)

7. (S)-Lactate:NAD+ oxidoreductase
   (S)-lactate + NAD+ <=> pyruvate + NADH + H+  (cytosol)
   Genes: (bin_067_contig28_57883_58080_-) or (bin_067_contig28_58122_58844_-) or (bin_067_contig9_93823_94731_+) or (bin_067_contig3_151350_151484_-) or (bin_067_contig3_150568_151122_-)

8. (R)-Lactate:NAD+ oxidoreductase
   (R)-lactate + NAD+ <=> pyruvate + NADH + H+  (cytosol)
   Genes: (bin_067_contig4_243896_244273_+) or (bin_067_contig28_20788_21009_+) or (bin_067_contig4_243282_243884_+) or (bin_067_contig28_20024_20776_+)

9. beta-D-Glucose 6-phosphate ketol-isomerase
   α-D-glucose 6-phosphate <=> β-D-fructofuranose 6-phosphate  (cytosol)
   Genes: (bin_067_contig49_60484_60810_-) or (bin_067_contig49_59528_60232_-)

10. ATP:D-fructose 6-phosphotransferase
   β-D-fructofuranose + ATP => H+ + β-D-fructofuranose 6-phosphate + ADP  (cytosol)
   Genes: bin_067_contig3_249256_249756_-

11. 2-Phospho-D-glycerate hydro-lyase
   2-phospho-D-glycerate <=> phosphoenolpyruvate + H2O  (cytosol)
   Genes: bin_067_contig45_107759_109084_+

12. ATP:pyruvate O2-phosphotransferase
   H+ + phosphoenolpyruvate + ADP => pyruvate + ATP  (cytosol)
   Genes: bin_067_contig4_318376_320136_+

13. ATP:D-glucose 6-phosphotransferase
   D-glucopyranose + ATP => D-glucopyranose 6-phosphate + ADP + H+  (cytosol)
   Genes: (bin_067_contig8_113311_113643_-) or (bin_067_contig4_646975_647664_-) or (bin_067_contig8_112771_113232_-)

14. D-Glucose-6-phosphate:NADP+ 1-oxoreductase
   D-glucopyranose 6-phosphate + NADP+ => 6-phospho D-glucono-1,5-lactone + NADPH + H+  (cytosol)
   Genes: (bin_067_contig4_48560_49462_+) or (bin_067_contig4_47989_48117_+)

15. 6-Phospho-D-glucono-1,5-lactone lactonohydrolase
   6-phospho D-glucono-1,5-lactone + H2O => H+ + D-gluconate 6-phosphate  (cytosol)
   Genes: (bin_067_contig16_735_1028_-) or (bin_067_contig16_431_724_-) or (bin_067_contig45_136609_137202_-) or (bin_067_contig16_1045_1236_-)

16. phosphogluconate dehydrogenase [NAD(P)+-dependent, decarboxylating]
   D-gluconate 6-phosphate + NAD(P)+ => D-ribulose 5-phosphate + CO2 + NAD(P)H  (cytosol)

17. D-Ribulose-5-phosphate 3-epimerase
   D-ribulose 5-phosphate <=> D-xylulose 5-phosphate  (cytosol)
   Genes: bin_067_contig4_630328_630984_-

18. D-Xylulose 5-phosphate D-glyceraldehyde-3-phosphate-lyase
   phosphate + D-xylulose 5-phosphate => H2O + D-glyceraldehyde 3-phosphate + acetyl phosphate  (cytosol)
   Genes: bin_067_contig4_403075_405444_+